# Microbial metabolism in diverse environments - Serratia sp. NGAS9 (part 1 of 2)
KEGG pathway sern01120
Organism: Serratia sp. NGAS9 (Prokaryotes > Bacteria > Enterobacteria > Serratia)
Projected from a reference pathway through KEGG orthologs, so not all of it need apply to this organism.
Only part of this genome's gene assignments is listed here.
Class: Pathway map

Pentose phosphate pathway, oxidative phase, glucose-6P => ribulose-5P (module M00006, complete in this genome):
1) beta-D-Glucose 6-phosphate <=> D-Glucono-1,5-lactone 6-phosphate. beta-D-Glucose 6-phosphate + NADP+ <=> D-Glucono-1,5-lactone 6-phosphate + NADPH + H+ (R02736, EC 1.1.1.363, 1.1.1.49). Catalysed by glucose-6-phosphate 1-dehydrogenase: zwf (GUC32_13670). Alternatively: beta-D-Glucose 6-phosphate + NAD+ <=> D-Glucono-1,5-lactone 6-phosphate + NADH + H+ (R10907, EC 1.1.1.363). Catalysed by glucose-6-phosphate 1-dehydrogenase: zwf.
2) D-Glucono-1,5-lactone 6-phosphate <=> 6-Phospho-D-gluconate. D-Glucono-1,5-lactone 6-phosphate + H2O <=> 6-Phospho-D-gluconate (R02035, EC 3.1.1.31). Catalysed by 6-phosphogluconolactonase: GUC32_05945.
3) 6-Phospho-D-gluconate <=> D-Ribulose 5-phosphate. 6-Phospho-D-gluconate + NADP+ <=> D-Ribulose 5-phosphate + CO2 + NADPH + H+ (R01528, EC 1.1.1.44). Catalysed by 6-phosphogluconate dehydrogenase: gndA (GUC32_07615). Alternatively: 6-Phospho-D-gluconate + NAD+ <=> D-Ribulose 5-phosphate + CO2 + NADH + H+ (R10221, EC 1.1.1.343). Catalysed by 6-phosphogluconate dehydrogenase: gndA.

Methylcitrate cycle (module M00982, complete in this genome):
1) Oxaloacetate + Propanoyl-CoA <=> 2-Methylcitrate. 2-Methylcitrate + CoA <=> Propanoyl-CoA + Oxaloacetate + H2O (R00931, EC 2.3.3.5). Catalysed by 2-methylcitrate synthase: prpC (GUC32_06890).
2) 2-Methylcitrate <=> 2-Methyl-trans-aconitate. Reaction R11263.
3) 2-Methyl-trans-aconitate <=> (Z)-But-2-ene-1,2,3-tricarboxylate. Reaction R11264.
4) (Z)-But-2-ene-1,2,3-tricarboxylate <=> (2S,3R)-3-Hydroxybutane-1,2,3-tricarboxylate. (2S,3R)-3-Hydroxybutane-1,2,3-tricarboxylate <=> (Z)-But-2-ene-1,2,3-tricarboxylate + H2O (R04425, EC 4.2.1.99). Catalysed by aconitate hydratase 2 / 2-methylisocitrate dehydratase: acnB (GUC32_20600); aconitate hydratase A / 2-methylisocitrate dehydratase: acnA (GUC32_13080).
5) (2S,3R)-3-Hydroxybutane-1,2,3-tricarboxylate <=> Succinate. (2S,3R)-3-Hydroxybutane-1,2,3-tricarboxylate <=> Pyruvate + Succinate (R00409, EC 4.1.3.30). Catalysed by isocitrate/methylisocitrate lyase: aceA (GUC32_22270); methylisocitrate lyase: prpB (GUC32_06885).
6) Succinate <=> Fumarate. Quinone + Succinate <=> Hydroquinone + Fumarate (R02164, EC 1.3.5.1). Catalysed by succinate dehydrogenase flavoprotein subunit: sdhA (GUC32_05665); succinate dehydrogenase iron-sulfur subunit: sdhB (GUC32_05670); succinate dehydrogenase cytochrome b subunit: sdhC (GUC32_05655); succinate dehydrogenase membrane anchor subunit: sdhD (GUC32_05660); succinate dehydrogenase flavoprotein subunit: frdA (GUC32_01700); succinate dehydrogenase iron-sulfur subunit: GUC32_01695; succinate dehydrogenase subunit C: frdC (GUC32_01690); succinate dehydrogenase subunit D: frdD (GUC32_01685).
7) Fumarate <=> (S)-Malate. (S)-Malate <=> Fumarate + H2O (R01082, EC 4.2.1.2). Catalysed by fumarate hydratase, class II: fumC (GUC32_11145).
8) (S)-Malate <=> Oxaloacetate. (S)-Malate + NAD+ <=> Oxaloacetate + NADH + H+ (R00342, EC 1.1.1.37). Catalysed by malate dehydrogenase: mdh (GUC32_01975). Alternatively: (S)-Malate + Quinone <=> Oxaloacetate + Hydroquinone (R00361, EC 1.1.5.4). Catalysed by malate dehydrogenase (quinone): mqo (GUC32_07185).

Assimilatory sulfate reduction, sulfate => H2S (module M00176, complete in this genome):
1) Sulfate <=> Adenylyl sulfate. ATP + Sulfate <=> Diphosphate + Adenylyl sulfate (R00529, EC 2.7.7.4). Catalysed by sulfate adenylyltransferase subunit 1: cysN (GUC32_03725); sulfate adenylyltransferase subunit 2: cysD (GUC32_03720).
2) Adenylyl sulfate <=> 3'-Phosphoadenylyl sulfate. ATP + Adenylyl sulfate <=> ADP + 3'-Phosphoadenylyl sulfate (R00509, EC 2.7.1.25). Catalysed by adenylylsulfate kinase: cysC (GUC32_03730).
3) 3'-Phosphoadenylyl sulfate <=> Sulfite. Reaction R02021.
4) Sulfite <=> Hydrogen sulfide. Hydrogen sulfide + 3 NADP+ + 3 H2O <=> Sulfite + 3 NADPH + 3 H+ (R00858, EC 1.8.1.2). Catalysed by sulfite reductase (NADPH) hemoprotein beta-component: cysI (GUC32_03700).

Dissimilatory nitrate reduction, nitrate => ammonia (module M00530, complete in this genome):
1) Nitrate <=> Nitrite. Nitrite + Acceptor + H2O <=> Nitrate + Reduced acceptor (R00798, EC 1.7.99.-). Catalysed by nitrate reductase / nitrite oxidoreductase, beta subunit: narH (GUC32_14195); nitrate reductase gamma subunit: narI (GUC32_14185). Alternatively: Nitrate + Hydroquinone <=> Nitrite + Quinone + H2O (R09497, EC 1.7.5.1). Catalysed by nitrate reductase / nitrite oxidoreductase, beta subunit: narH; nitrate reductase gamma subunit: narI.
2) Nitrite <=> Ammonia. Ammonia + 3 NAD+ + 2 H2O <=> Nitrite + 3 NADH + 3 H+ (R00787, EC 1.7.1.15). Catalysed by nitrite reductase (NADH) large subunit: nirB (GUC32_22740); nitrite reductase (NADH) small subunit: nirD (GUC32_22745).

Reductive citrate cycle (Arnon-Buchanan cycle) (module M00173, partly present):
1) Acetyl-CoA <=> Pyruvate. 2 Reduced ferredoxin + Acetyl-CoA + CO2 + 2 H+ <=> 2 Oxidized ferredoxin + Pyruvate + CoA (R01196, EC 1.2.7.1). Catalysed by pyruvate-ferredoxin/flavodoxin oxidoreductase: nifJ (GUC32_12770). Alternatively: Pyruvate + CoA + Oxidized flavodoxin <=> Acetyl-CoA + CO2 + Reduced flavodoxin (R10866, EC 1.2.8.1). Catalysed by pyruvate-ferredoxin/flavodoxin oxidoreductase: nifJ.
2) Pyruvate <=> Phosphoenolpyruvate. Reaction R00199 or R00206.
3) Phosphoenolpyruvate <=> Oxaloacetate. Orthophosphate + Oxaloacetate <=> H2O + Phosphoenolpyruvate + CO2 (R00345, EC 4.1.1.31). Catalysed by phosphoenolpyruvate carboxylase: GUC32_23590.
4) Oxaloacetate <=> (S)-Malate. Reaction R00342 (mdh), as in step 8 of module M00982.
5) (S)-Malate <=> Fumarate. Reaction R01082 (fumC), as in step 7 of module M00982.
6) Fumarate <=> Succinate. Reaction R02164 (sdhA, sdhB, sdhC, sdhD, frdA, GUC32_01695, frdC, frdD), as in step 6 of module M00982.
7) Succinate <=> Succinyl-CoA. ATP + Succinate + CoA <=> ADP + Orthophosphate + Succinyl-CoA (R00405, EC 6.2.1.5). Catalysed by succinyl-CoA synthetase alpha subunit: sucD (GUC32_05690); succinyl-CoA synthetase beta subunit: sucC (GUC32_05685).
8) Succinyl-CoA <=> 2-Oxoglutarate. Reaction R01197.
9) 2-Oxoglutarate <=> Isocitrate. Reaction R00267.
10) Isocitrate <=> cis-Aconitate. Isocitrate <=> cis-Aconitate + H2O (R01900, EC 4.2.1.3). Catalysed by aconitate hydratase 2 / 2-methylisocitrate dehydratase: acnB; aconitate hydratase A / 2-methylisocitrate dehydratase: acnA.
11) cis-Aconitate <=> Citrate. Citrate <=> cis-Aconitate + H2O (R01325, EC 4.2.1.3). Catalysed by aconitate hydratase 2 / 2-methylisocitrate dehydratase: acnB; aconitate hydratase A / 2-methylisocitrate dehydratase: acnA.
12) Citrate <=> (3S)-Citryl-CoA. Reaction R01322.
13) (3S)-Citryl-CoA <=> Oxaloacetate + Acetyl-CoA. Reaction R00354.

Phenylacetate degradation, phenylaxetate => acetyl-CoA/succinyl-CoA (module M00878, partly present):
1) Phenylacetic acid <=> Phenylacetyl-CoA. ATP + Phenylacetic acid + CoA <=> AMP + Diphosphate + Phenylacetyl-CoA (R02539, EC 6.2.1.30). Catalysed by phenylacetate-CoA ligase: paaF (GUC32_15240).
2) Phenylacetyl-CoA <=> 2-(1,2-Epoxy-1,2-dihydrophenyl)acetyl-CoA. Phenylacetyl-CoA + Oxygen + NADPH + H+ <=> 2-(1,2-Epoxy-1,2-dihydrophenyl)acetyl-CoA + H2O + NADP+ (R09838, EC 1.14.13.149). Catalysed by ring-1,2-phenylacetyl-CoA epoxidase subunit PaaA: paaA (GUC32_15190); ring-1,2-phenylacetyl-CoA epoxidase subunit PaaC: paaC (GUC32_15200); ring-1,2-phenylacetyl-CoA epoxidase subunit PaaD: paaJ (GUC32_15205); ring-1,2-phenylacetyl-CoA epoxidase subunit PaaE: paaK (GUC32_15210).
3) 2-(1,2-Epoxy-1,2-dihydrophenyl)acetyl-CoA <=> 2-Oxepin-2(3H)-ylideneacetyl-CoA (R09837, EC 5.3.3.18). Catalysed by 2-(1,2-epoxy-1,2-dihydrophenyl)acetyl-CoA isomerase: paaB (GUC32_15220).
4) 2-Oxepin-2(3H)-ylideneacetyl-CoA <=> 3-Oxo-5,6-dehydrosuberyl-CoA semialdehyde. 2-Oxepin-2(3H)-ylideneacetyl-CoA + H2O <=> 3-Oxo-5,6-dehydrosuberyl-CoA semialdehyde (R09836, EC 3.3.2.12). Catalysed by oxepin-CoA hydrolase / 3-oxo-5,6-dehydrosuberyl-CoA semialdehyde dehydrogenase: paaZ (GUC32_15185).
5) 3-Oxo-5,6-dehydrosuberyl-CoA semialdehyde <=> 3-Oxo-5,6-dehydrosuberyl-CoA. 3-Oxo-5,6-dehydrosuberyl-CoA semialdehyde + NADP+ + H2O <=> 3-Oxo-5,6-dehydrosuberyl-CoA + NADPH + H+ (R09820, EC 1.2.1.91). Catalysed by oxepin-CoA hydrolase / 3-oxo-5,6-dehydrosuberyl-CoA semialdehyde dehydrogenase: paaZ.
6) 3-Oxo-5,6-dehydrosuberyl-CoA <=> 5-Carboxy-2-pentenoyl-CoA. 3-Oxo-5,6-dehydrosuberyl-CoA + CoA <=> 5-Carboxy-2-pentenoyl-CoA + Acetyl-CoA (R09839, EC 2.3.1.223). Catalysed by 3-oxo-5,6-didehydrosuberyl-CoA/3-oxoadipyl-CoA thiolase: pcaF (GUC32_15235); 2-(1,2-epoxy-1,2-dihydrophenyl)acetyl-CoA isomerase: paaB.
7) 5-Carboxy-2-pentenoyl-CoA <=> (3S)-3-Hydroxyadipyl-CoA. 5-Carboxy-2-pentenoyl-CoA + H2O <=> (3S)-3-Hydroxyadipyl-CoA (R06942, EC 4.2.1.17). Catalysed by enoyl-CoA hydratase: GUC32_15215; 3-hydroxyacyl-CoA dehydrogenase / enoyl-CoA hydratase / 3-hydroxybutyryl-CoA epimerase: fadJ (GUC32_17355); 3-hydroxyacyl-CoA dehydrogenase / enoyl-CoA hydratase / 3-hydroxybutyryl-CoA epimerase / enoyl-CoA isomerase: fadB (GUC32_01170).
8) (3S)-3-Hydroxyadipyl-CoA <=> 3-Oxoadipyl-CoA. (3S)-3-Hydroxyadipyl-CoA + NAD+ <=> 3-Oxoadipyl-CoA + NADH + H+ (R06941, EC 1.1.1.35). Catalysed by 3-hydroxyacyl-CoA dehydrogenase / enoyl-CoA hydratase / 3-hydroxybutyryl-CoA epimerase: fadJ; 3-hydroxyacyl-CoA dehydrogenase / enoyl-CoA hydratase / 3-hydroxybutyryl-CoA epimerase / enoyl-CoA isomerase: fadB.
9) 3-Oxoadipyl-CoA <=> Succinyl-CoA. Succinyl-CoA + Acetyl-CoA <=> CoA + 3-Oxoadipyl-CoA (R00829, EC 2.3.1.16, 2.3.1.174). Catalysed by acetyl-CoA acyltransferase: fadA (GUC32_01165), fadI (GUC32_17360); 3-oxo-5,6-didehydrosuberyl-CoA/3-oxoadipyl-CoA thiolase: pcaF.

Reductive pentose phosphate cycle (Calvin cycle) (module M00165, partly present):
1) CO2 + D-Ribulose 1,5-bisphosphate <=> 3-Phospho-D-glycerate. Reaction R00024.
2) 3-Phospho-D-glycerate <=> 3-Phospho-D-glyceroyl phosphate. ATP + 3-Phospho-D-glycerate <=> ADP + 3-Phospho-D-glyceroyl phosphate (R01512, EC 2.7.2.3). Catalysed by phosphoglycerate kinase: GUC32_20305.
3) 3-Phospho-D-glyceroyl phosphate <=> D-Glyceraldehyde 3-phosphate. D-Glyceraldehyde 3-phosphate + Orthophosphate + NAD+ <=> 3-Phospho-D-glyceroyl phosphate + NADH + H+ (R01061, EC 1.2.1.12). Catalysed by glyceraldehyde 3-phosphate dehydrogenase (phosphorylating): gapA (GUC32_13480), gap (GUC32_15395).
4) D-Glyceraldehyde 3-phosphate <=> Glycerone phosphate (R01015, EC 5.3.1.1). Catalysed by triosephosphate isomerase (TIM): tpiA (GUC32_23700).
5) D-Glyceraldehyde 3-phosphate + Glycerone phosphate <=> D-Fructose 1,6-bisphosphate. D-Fructose 1,6-bisphosphate <=> Glycerone phosphate + D-Glyceraldehyde 3-phosphate (R01068, EC 4.1.2.13). Catalysed by fructose-bisphosphate aldolase, class II: fbaA (GUC32_20300); fructose-bisphosphate aldolase, class I: fbaB (GUC32_18370).
6) D-Fructose 1,6-bisphosphate <=> D-Fructose 6-phosphate. D-Fructose 1,6-bisphosphate + H2O <=> D-Fructose 6-phosphate + Orthophosphate (R00762, EC 3.1.3.11). Catalysed by fructose-1,6-bisphosphatase II: glpX (GUC32_23670).
7) D-Fructose 6-phosphate + D-Glyceraldehyde 3-phosphate <=> D-Erythrose 4-phosphate + D-Xylulose 5-phosphate. Reaction R01067.
8) D-Erythrose 4-phosphate + Glycerone phosphate <=> Sedoheptulose 1,7-bisphosphate. Sedoheptulose 1,7-bisphosphate <=> Glycerone phosphate + D-Erythrose 4-phosphate (R01829, EC 4.1.2.13). Catalysed by fructose-bisphosphate aldolase, class II: fbaA; fructose-bisphosphate aldolase, class I: fbaB.
9) From the product of step 7: D-Erythrose 4-phosphate + D-Fructose 6-phosphate <=> Sedoheptulose 7-phosphate + D-Glyceraldehyde 3-phosphate. Sedoheptulose 7-phosphate + D-Glyceraldehyde 3-phosphate <=> D-Erythrose 4-phosphate + D-Fructose 6-phosphate (R08575, EC 2.2.1.2). Catalysed by transaldolase: tal (GUC32_03115), tal (GUC32_17940).
10) From the product of step 8: Sedoheptulose 1,7-bisphosphate <=> Sedoheptulose 7-phosphate. Reaction R01845.
11) Sedoheptulose 7-phosphate + D-Glyceraldehyde 3-phosphate <=> D-Ribose 5-phosphate + D-Xylulose 5-phosphate. Reaction R01641.
12) D-Ribose 5-phosphate <=> D-Ribulose 5-phosphate (R01056, EC 5.3.1.6). Catalysed by ribose 5-phosphate isomerase A: rpiA (GUC32_20185); ribose 5-phosphate isomerase B: rpiB (GUC32_17935).
13) From the product of step 11: D-Xylulose 5-phosphate <=> D-Ribulose 5-phosphate. Reaction R01529.
14) D-Ribulose 5-phosphate <=> D-Ribulose 1,5-bisphosphate. Reaction R01523.

Ectoine biosynthesis, aspartate => ectoine (module M00033, partly present):
1) L-Aspartate <=> 4-Phospho-L-aspartate. ATP + L-Aspartate <=> ADP + 4-Phospho-L-aspartate (R00480, EC 2.7.2.4). Catalysed by aspartate kinase: lysC (GUC32_22180); bifunctional aspartokinase / homoserine dehydrogenase 1: thrA (GUC32_03090).
2) 4-Phospho-L-aspartate <=> L-Aspartate 4-semialdehyde. L-Aspartate 4-semialdehyde + Orthophosphate + NADP+ <=> 4-Phospho-L-aspartate + NADPH + H+ (R02291, EC 1.2.1.11). Catalysed by aspartate-semialdehyde dehydrogenase: asd (GUC32_22995).
3) L-Aspartate 4-semialdehyde <=> L-2,4-Diaminobutanoate. L-Glutamate + L-Aspartate 4-semialdehyde <=> 2-Oxoglutarate + L-2,4-Diaminobutanoate (R06977, EC 2.6.1.76). Catalysed by diaminobutyrate-2-oxoglutarate transaminase: GUC32_11885.
4) L-2,4-Diaminobutanoate <=> N(gamma)-Acetyldiaminobutyrate. Reaction R06978.
5) N(gamma)-Acetyldiaminobutyrate <=> Ectoine. Reaction R06979.

Further reactions:
  Acetyl-CoA <=> Malonyl-CoA. ATP + Acetyl-CoA + HCO3- <=> ADP + Orthophosphate + Malonyl-CoA (R00742, EC 6.4.1.2). Catalysed by acetyl-CoA carboxylase, biotin carboxylase subunit: accC (GUC32_21870); acetyl-CoA carboxylase carboxyl transferase subunit beta: accD (GUC32_17160); acetyl-CoA carboxylase biotin carboxyl carrier protein: accB (GUC32_21865).
  3-Hydroxypropionyl-CoA <=> Propenoyl-CoA. 3-Hydroxypropionyl-CoA <=> Propenoyl-CoA + H2O (R03045, EC 4.2.1.17). Catalysed by enoyl-CoA hydratase: GUC32_15215; 3-hydroxyacyl-CoA dehydrogenase / enoyl-CoA hydratase / 3-hydroxybutyryl-CoA epimerase: fadJ; 3-hydroxyacyl-CoA dehydrogenase / enoyl-CoA hydratase / 3-hydroxybutyryl-CoA epimerase / enoyl-CoA isomerase: fadB.
  Crotonoyl-CoA <=> (S)-3-Hydroxybutanoyl-CoA. (S)-3-Hydroxybutanoyl-CoA <=> Crotonoyl-CoA + H2O (R03026, EC 4.2.1.17). Catalysed by enoyl-CoA hydratase: GUC32_15215; 3-hydroxyacyl-CoA dehydrogenase / enoyl-CoA hydratase / 3-hydroxybutyryl-CoA epimerase: fadJ; 3-hydroxyacyl-CoA dehydrogenase / enoyl-CoA hydratase / 3-hydroxybutyryl-CoA epimerase / enoyl-CoA isomerase: fadB.
  (S)-3-Hydroxybutanoyl-CoA <=> Acetoacetyl-CoA. (S)-3-Hydroxybutanoyl-CoA + NAD+ <=> Acetoacetyl-CoA + NADH + H+ (R01975, EC 1.1.1.35). Catalysed by 3-hydroxyacyl-CoA dehydrogenase / enoyl-CoA hydratase / 3-hydroxybutyryl-CoA epimerase: fadJ; 3-hydroxyacyl-CoA dehydrogenase / enoyl-CoA hydratase / 3-hydroxybutyryl-CoA epimerase / enoyl-CoA isomerase: fadB.
  Acetoacetyl-CoA <=> Acetyl-CoA. 2 Acetyl-CoA <=> CoA + Acetoacetyl-CoA (R00238, EC 2.3.1.16). Catalysed by acetyl-CoA acyltransferase: fadA, fadI.
  Acetaldehyde <=> Acetyl-CoA. Acetaldehyde + CoA + NAD+ <=> Acetyl-CoA + NADH + H+ (R00228, EC 1.2.1.10). Catalysed by acetaldehyde dehydrogenase / alcohol dehydrogenase: adhE (GUC32_13340).
  Oxaloacetate + Acetyl-CoA <=> Citrate. Citrate + CoA <=> Acetyl-CoA + H2O + Oxaloacetate (R00351, EC 2.3.3.5). Catalysed by 2-methylcitrate synthase: prpC.
  2-Oxoglutarate <=> L-Glutamate. L-Glutamate + NADP+ + H2O <=> 2-Oxoglutarate + Ammonia + NADPH + H+ (R00248, EC 1.4.1.13). Catalysed by glutamate synthase (NADPH) large chain: gltB (GUC32_21410).
  2-Oxoadipate <=> (R)-2-Hydroxyglutarate. 2-Oxoadipate + Oxygen <=> (R)-2-Hydroxyglutarate + CO2 (R13011, EC 1.13.11.93). Catalysed by 2-oxoadipate dioxygenase/decarboxylase: GUC32_08435.
  Hydroxypyruvate <=> D-Glycerate. D-Glycerate + NAD+ <=> Hydroxypyruvate + NADH + H+ (R01388, EC 1.1.1.81). Catalysed by glyoxylate/hydroxypyruvate/2-ketogluconate reductase: ghrB (GUC32_00090); glyoxylate/hydroxypyruvate reductase: ghrA (GUC32_09455).
  Acetate <=> Acetyl-CoA. ATP + Acetate + CoA <=> AMP + Diphosphate + Acetyl-CoA (R00235, EC 6.2.1.1). Catalysed by acetyl-CoA synthetase: acs (GUC32_01440).
  10-Formyltetrahydrofolate <=> 5,10-Methenyltetrahydrofolate. 5,10-Methenyltetrahydrofolate + H2O <=> 10-Formyltetrahydrofolate + H+ (R01655, EC 3.5.4.9). Catalysed by methylenetetrahydrofolate dehydrogenase (NADP+) / methenyltetrahydrofolate cyclohydrolase: folD (GUC32_05185).
  5,10-Methenyltetrahydrofolate <=> 5,10-Methylenetetrahydrofolate. 5,10-Methylenetetrahydrofolate + NADP+ <=> 5,10-Methenyltetrahydrofolate + NADPH (R01220, EC 1.5.1.5). Catalysed by methylenetetrahydrofolate dehydrogenase (NADP+) / methenyltetrahydrofolate cyclohydrolase: folD.
  5,10-Methylenetetrahydrofolate <=> 5-Methyltetrahydrofolate. 5-Methyltetrahydrofolate + NAD+ <=> 5,10-Methylenetetrahydrofolate + NADH + H+ (R07168, EC 1.5.1.54). Catalysed by methylenetetrahydrofolate reductase (NADH): metF (GUC32_23595).
  L-Lysine <=> Cadaverine. L-Lysine <=> Cadaverine + CO2 (R00462, EC 4.1.1.18). Catalysed by lysine decarboxylase: GUC32_19330.
  (2R)-3-Sulfolactate <=> 3-Sulfopyruvate. (2R)-3-Sulfolactate + NAD+ <=> 3-Sulfopyruvate + NADH + H+ (R07136, EC 1.1.1.37). Catalysed by malate dehydrogenase: mdh.
  2-Hydroxy-5-carboxymethylmuconate semialdehyde <=> 5-Carboxymethyl-2-hydroxymuconate. 2-Hydroxy-5-carboxymethylmuconate semialdehyde + NAD+ + H2O <=> 5-Carboxymethyl-2-hydroxymuconate + NADH + H+ (R04418, EC 1.2.1.60). Catalysed by 5-carboxymethyl-2-hydroxymuconic-semialdehyde dehydrogenase: hpaE (GUC32_02765).
  3-Dehydro-L-gulonate 6-phosphate <=> L-Xylulose 5-phosphate. 3-Dehydro-L-gulonate 6-phosphate + H+ <=> L-Xylulose 5-phosphate + CO2 (R07125, EC 4.1.1.85). Catalysed by 3-dehydro-L-gulonate-6-phosphate decarboxylase: ulaD (GUC32_20250).
  L-Ribulose 5-phosphate <=> D-Xylulose 5-phosphate (R05850, EC 5.1.3.4). Catalysed by L-ribulose-5-phosphate 4-epimerase: araD (GUC32_16380), araD (GUC32_20260).
  D-Galacturonate <=> D-Tagaturonate (R01983, EC 5.3.1.12). Catalysed by glucuronate isomerase: uxaC (GUC32_21290).
  2-Dehydro-3-deoxy-6-phospho-D-gluconate <=> Pyruvate + D-Glyceraldehyde 3-phosphate. 2-Dehydro-3-deoxy-6-phospho-D-gluconate <=> D-Glyceraldehyde 3-phosphate + Pyruvate (R05605, EC 4.1.2.14). Catalysed by 2-dehydro-3-deoxyphosphogluconate aldolase / (4S)-4-hydroxy-2-oxoglutarate aldolase: eda (GUC32_13665), eda (GUC32_22260).
  3-Oxopropanoate <=> Acetyl-CoA. 3-Oxopropanoate + CoA + NAD+ <=> Acetyl-CoA + CO2 + NADH + H+ (R00705, EC 1.2.1.18, 1.2.1.27). Catalysed by malonate-semialdehyde dehydrogenase (acetylating) / methylmalonate-semialdehyde dehydrogenase: mmsA (GUC32_02660), mmsA (GUC32_23070).
  3-Oxopropanoate <=> Acetyl-CoA. 3-Oxopropanoate + CoA + NADP+ <=> Acetyl-CoA + CO2 + NADPH + H+ (R00706, EC 1.2.1.18). Catalysed by malonate-semialdehyde dehydrogenase (acetylating) / methylmalonate-semialdehyde dehydrogenase: mmsA.
  D-Fructose 6-phosphate <=> D-Fructose 1,6-bisphosphate. ATP + D-Fructose 6-phosphate <=> ADP + D-Fructose 1,6-bisphosphate (R00756, EC 2.7.1.11). Catalysed by 6-phosphofructokinase 1: pfkA (GUC32_23710).
  Oxaloacetate <=> Phosphoenolpyruvate. ATP + Oxaloacetate <=> ADP + Phosphoenolpyruvate + CO2 (R00341, EC 4.1.1.49). Catalysed by phosphoenolpyruvate carboxykinase (ATP): pckA (GUC32_10275), pckA (GUC32_22850).
  (S)-Malate <=> Pyruvate + CO2. (S)-Malate + NADP+ <=> Pyruvate + CO2 + NADPH + H+ (R00216, EC 1.1.1.40). Catalysed by malate dehydrogenase (oxaloacetate-decarboxylating)(NADP+): GUC32_17870.
  Acetaldehyde <=> Acetate. Acetaldehyde + NAD+ + H2O <=> Acetate + NADH + H+ (R00710, EC 1.2.1.3). Catalysed by alcohol / (R,R)-butanediol / aldehyde dehydrogenase: GUC32_12000.
  Acetaldehyde <=> Acetate. Acetaldehyde + NADP+ + H2O <=> Acetate + NADPH + H+ (R00711, EC 1.2.1.-). Catalysed by aldehyde dehydrogenase: GUC32_11790.
  Glycolate <=> Glyoxylate. Glycolate + NADP+ <=> Glyoxylate + NADPH + H+ (R00465, EC 1.1.1.79). Catalysed by glyoxylate/hydroxypyruvate/2-ketogluconate reductase: ghrB; glyoxylate/hydroxypyruvate reductase: ghrA.
  (S)-Malate <=> Glyoxylate. (S)-Malate + CoA <=> Acetyl-CoA + H2O + Glyoxylate (R00472, EC 2.3.3.9). Catalysed by malate synthase: aceB (GUC32_22275).
  Pyruvate <=> Phosphoenolpyruvate. ATP + Pyruvate <=> ADP + Phosphoenolpyruvate (R00200, EC 2.7.1.40). Catalysed by pyruvate kinase: pykF (GUC32_10760), pyk (GUC32_13680).
  Pyruvate <=> Acetyl-CoA. Pyruvate + CoA + NAD+ <=> Acetyl-CoA + CO2 + NADH + H+ (R00209, EC 1.2.1.104). Catalysed by pyruvate dehydrogenase E1 component: aceE (GUC32_14960), aceE (GUC32_20615); dihydrolipoyl dehydrogenase: lpdA (GUC32_20605); pyruvate dehydrogenase E2 component (dihydrolipoyllysine-residue acetyltransferase): aceF (GUC32_20610).
  Pyruvate <=> Acetyl-CoA. Acetyl-CoA + Formate <=> CoA + Pyruvate (R00212, EC 2.3.1.54). Catalysed by formate C-acetyltransferase: pflB (GUC32_08375).
  Pyruvate + Succinate semialdehyde <=> 2,4-Dihydroxyhept-2-enedioate. Succinate semialdehyde + Pyruvate <=> 2,4-Dihydroxyhept-2-enedioate (R01647, EC 4.1.2.52). Catalysed by 4-hydroxy-2-oxoheptanedioate aldolase: hpaI (GUC32_02785).
  L-Glutamate <=> L-Glutamine. 2 L-Glutamate + NADP+ <=> L-Glutamine + 2-Oxoglutarate + NADPH + H+ (R00114, EC 1.4.1.13). Catalysed by glutamate synthase (NADPH) large chain: gltB.
